Pathway: Base excision repair - Zymomonas mobilis subsp. mobilis ZM4
KEGG pathway zmo03410
Organism: Zymomonas mobilis subsp. mobilis ZM4 (Prokaryotes > Bacteria > Alphaproteobacteria > Zymomonas)
The steps and any description are KEGG's general ones. This genome's genes are matched to them by orthology.
Class: Genetic Information Processing > Replication and repair

Base excision repair (BER) is the predominant DNA damage repair pathway for the processing of small base lesions, derived from oxidation and alkylation damages. BER is normally defined as DNA repair initiated by lesion-specific DNA glycosylases and completed by either of the two sub-pathways: short-patch BER where only one nucleotide is replaced and long-patch BER where 2-13 nucleotides are replaced. Each sub-pathway of BER relies on the formation of protein complexes that assemble at the site of the DNA lesion and facilitate repair in a coordinated fashion. This process of complex formation appears to provide an increase in specificity and efficiency to the BER pathway, thereby facilitating the maintenance of genome integrity by preventing the accumulation of highly toxic repair intermediates.

Genes:
ZMO0706: endonuclease III [K10773; EC 3.2.2.-, 4.2.99.18]
ZMO1677: A/G-specific adenine glycosylase [K03575; EC 3.2.2.31]
ZMO1187: formamidopyrimidine-DNA glycosylase [K10563; EC 3.2.2.23, 4.2.99.18]
ZMO0377: HhH-GPD family protein [K01247; EC 3.2.2.21]
ZMO1648: Uracil-DNA glycosylase superfamily [K21929; EC 3.2.2.27]
ZMO1114: phage SPO1 DNA polymerase-related protein [K21929; EC 3.2.2.27]
ZMO1185: Uracil-DNA glycosylase superfamily [K21929; EC 3.2.2.27]
ZMO1401: exodeoxyribonuclease III Xth [K01142; EC 3.1.11.2]
ZMO1699: exodeoxyribonuclease III Xth [K01142; EC 3.1.11.2]
ZMO0227: DNA polymerase I [K02335; EC 2.7.7.7]
ZMO1231: single-stranded-DNA-specific exonuclease RecJ [K07462; EC 3.1.-.-]
ZMO0364: DNA ligase, NAD-dependent [K01972; EC 6.5.1.2]
